One subsystem of AGORA2 Escherichia coli MP021017 2, a genome-scale metabolic model of Escherichia coli MP021017 2, version 2.01: 13 reactions and 11 genes.

1. ATP:Pantothenate 4-Phosphotransferase, EC 2.7.1.33
   ATP + pantetheine <-> ADP + H+ + Pantetheine 4-phosphate  (cytosol)
   Genes: 1116058.3.76_7.peg
   MetaNetX MNXR5843

2. Phosphopantetheine Adenylyltransferase (Ec 2.7.7.3)
   ATP + H+ + Pantetheine 4-phosphate -> Dephospho-CoA + Diphosphate  (cytosol)
   Genes: 1116058.3.4321_15.peg
   MetaNetX MNXR4514

3. Dephospho Coenzyme A Kinase, EC 2.7.1.24
   ATP + Dephospho-CoA -> ADP + CoA + H+  (cytosol)
   Genes: 1116058.3.380_12.peg
   Rhea 18248; KEGG R00130; MetaNetX MNXR97762

4. 2 dehydropantoate formaldehyde lyase 3 methyl 2 oxobutanoate forming
   2-Dehydropantoate <-> 3-methyl-2-oxobutanoate + formaldehyde  (cytosol)
   Genes: ECMP0210172_RS23750
   MetaNetX MNXR7147

5. 3-methyl-2-oxobutanoate hydroxymethyltransferase, EC 2.1.2.11
   3-methyl-2-oxobutanoate + H2O + 5,10-Methylenetetrahydrofolate -> 2-Dehydropantoate + 5,6,7,8-Tetrahydrofolate  (cytosol)
   Genes: 1116058.3.412.peg
   MetaNetX MNXR3626

6. 2-dehydropantoate 2-reductase, EC 1.1.1.169
   2-Dehydropantoate + H+ + NADPH -> NADP+ + (R)-Pantoate  (cytosol)
   Genes: 1116058.3.654.peg

7. pantothenate synthase, EC 6.3.2.1
   beta-alanine + ATP + (R)-Pantoate -> AMP + H+ + (R)-Pantothenate + Diphosphate  (cytosol)
   Genes: 1116058.3.411.peg
   MetaNetX MNXR4088

8. Pantothenate Kinase, EC 2.7.1.33
   ATP + (R)-Pantothenate -> D-4-Phosphopantothenate + ADP + H+  (cytosol)
   Genes: 1116058.3.76_7.peg
   Rhea 16376; KEGG R03018; MetaNetX MNXR103050

9. Phosphopantothenate-Cysteine Ligase, EC 6.3.2.-, 6.3.2.5
   D-4-Phosphopantothenate + ATP + L-cysteine -> N-((R)-4-Phosphopantothenoyl)-L-cysteine + AMP + H+ + Diphosphate  (cytosol)
   Genes: ECMP0210172_RS21665
   Rhea 25159; KEGG R04230; MetaNetX MNXR103120

10. Phosphopantothenoylcysteine Decarboxylase, EC 4.1.1.36
   N-((R)-4-Phosphopantothenoyl)-L-cysteine + H+ -> CO2 + Pantetheine 4-phosphate  (cytosol)
   Genes: 1116058.3.4326.peg
   Rhea 16796; KEGG R03269; MetaNetX MNXR103098

11. (R)-4-Phosphopantothenate:L-Cysteine Ligase Ec:6.3.2.5
   D-4-Phosphopantothenate + CTP + L-cysteine -> N-((R)-4-Phosphopantothenoyl)-L-cysteine + CMP + H+ + Diphosphate  (cytosol)
   Genes: 1116058.3.4326.peg
   MetaNetX MNXR4400

12. acyl-carrier protein synthase, EC 2.7.8.7
   apoprotein + CoA -> acyl carrier protein + H+ + adenosine 3,5-bismonophosphate(4-)  (cytosol)
   Genes: ECMP0210172_RS15710
   MetaNetX MNXR81542

13. [acyl-carrier-protein] phosphodiesterase, EC 3.1.4.14
   acyl carrier protein + H2O -> apoprotein + H+ + Pantetheine 4-phosphate  (cytosol)
   Genes: ECMP0210172_RS03230
   MetaNetX MNXR81549

Subsystem: CoA synthesis